ArabidopsisCoreModel (emilpaulitz/PCM): Riboflavin metabolism,MetaCyc:flavin biosynthesis I (bacteria and plants)
Organism: an organism or community that the file does not name
5 reactions and 4 genes.

1. GTP 7,8-8,9-dihydrolase (diphosphate-forming) (R00425), EC 3.5.4.25
   4 H2O + Guanosine triphosphate <=> H+ + 2 Orthophosphate + Formate + 2,5-Diamino-6-(5-phospho-D-ribosylamino)pyrimidin-4(3H)-one  (chloroplast)
   Genes: LOC107780053 or LOC107792734 or NW_015799836.1_prot_XP_016466927.1_5919 or NW_015947625.1_prot_XP_016489230.1_79775

2. diaminohydroxyphosphoribosylaminopyrimidine deaminase; 3.5.4.26 (R03459)
   H2O + H+ + 2,5-Diamino-6-(5-phospho-D-ribosylamino)pyrimidin-4(3H)-one => Ammonia + 5-Amino-6-(5'-phosphoribosylamino)uracil  (chloroplast)

3. aminodioxyphosphoribosylaminopyrimidine reductase; 1.1.1.193 (R03458)
   H+ + Nicotinamide adenine dinucleotide phosphate - reduced + 5-Amino-6-(5'-phosphoribosylamino)uracil => Nicotinamide adenine dinucleotide phosphate + 5-Amino-6-(5'-phospho-D-ribitylamino)uracil  (chloroplast)

4. 5-amino-6-(5-phospho-D-ribitylamino)uracil phosphohydrolase (R07280), EC 3.1.3.104
   H2O + 5-Amino-6-(5'-phospho-D-ribitylamino)uracil <=> 2 H+ + Orthophosphate + 5-Amino-6-(1-D-ribitylamino)uracil  (chloroplast)

5. riboflavin synthase; 2.5.1.9 (R00066)
   2 6,7-Dimethyl-8-(D-ribityl)lumazine => 5-Amino-6-(1-D-ribitylamino)uracil + Riboflavin  (chloroplast)